Pathway: Metabolic pathways - Pseudomonas sp. DTU12.3 (part 1 of 2)
KEGG pathway psdu01100
Organism: Pseudomonas sp. DTU12.3 (Prokaryotes > Bacteria > other Gammaproteobacteria > Pseudomonas)
The steps and any description are KEGG's general ones. This genome's genes are matched to them by orthology.
Only part of this genome's gene assignments is listed here.
Class: Pathway map

beta-Oxidation (module M00087, complete in this genome):
1. Palmitoyl-CoA <=> trans-Hexadec-2-enoyl-CoA. Palmitoyl-CoA + FAD <=> trans-Hexadec-2-enoyl-CoA + FADH2 (R01279, EC 1.3.99.-). Catalysed by acyl-CoA dehydrogenase: fadE (C2E19_21900).
2. trans-Hexadec-2-enoyl-CoA <=> (S)-3-Hydroxyhexadecanoyl-CoA. (S)-3-Hydroxyhexadecanoyl-CoA <=> trans-Hexadec-2-enoyl-CoA + H2O (R04738, EC 4.2.1.17). Catalysed by 3-hydroxyacyl-CoA dehydrogenase / enoyl-CoA hydratase / 3-hydroxybutyryl-CoA epimerase / enoyl-CoA isomerase: fadB (C2E19_20330).
3. (S)-3-Hydroxyhexadecanoyl-CoA <=> 3-Oxopalmitoyl-CoA. (S)-3-Hydroxyhexadecanoyl-CoA + NAD+ <=> 3-Oxopalmitoyl-CoA + NADH + H+ (R04737, EC 1.1.1.35). Catalysed by 3-hydroxyacyl-CoA dehydrogenase / enoyl-CoA hydratase / 3-hydroxybutyryl-CoA epimerase / enoyl-CoA isomerase: fadB.
4. 3-Oxopalmitoyl-CoA <=> Tetradecanoyl-CoA + Acetyl-CoA. Tetradecanoyl-CoA + Acetyl-CoA <=> CoA + 3-Oxopalmitoyl-CoA (R03991, EC 2.3.1.16). Catalysed by acetyl-CoA acyltransferase: C2E19_21450.
5. Tetradecanoyl-CoA <=> trans-Tetradec-2-enoyl-CoA. Tetradecanoyl-CoA + FAD <=> trans-Tetradec-2-enoyl-CoA + FADH2 (R03990, EC 1.3.99.-). Catalysed by acyl-CoA dehydrogenase: fadE.
6. trans-Tetradec-2-enoyl-CoA <=> (S)-3-Hydroxytetradecanoyl-CoA. (S)-3-Hydroxytetradecanoyl-CoA <=> trans-Tetradec-2-enoyl-CoA + H2O (R04740, EC 4.2.1.17). Catalysed by 3-hydroxyacyl-CoA dehydrogenase / enoyl-CoA hydratase / 3-hydroxybutyryl-CoA epimerase / enoyl-CoA isomerase: fadB.
7. (S)-3-Hydroxytetradecanoyl-CoA <=> 3-Oxotetradecanoyl-CoA. (S)-3-Hydroxytetradecanoyl-CoA + NAD+ <=> 3-Oxotetradecanoyl-CoA + NADH (R04739, EC 1.1.1.35). Catalysed by 3-hydroxyacyl-CoA dehydrogenase / enoyl-CoA hydratase / 3-hydroxybutyryl-CoA epimerase / enoyl-CoA isomerase: fadB.
8. 3-Oxotetradecanoyl-CoA <=> Lauroyl-CoA + Acetyl-CoA. Lauroyl-CoA + Acetyl-CoA <=> CoA + 3-Oxotetradecanoyl-CoA (R03858, EC 2.3.1.16). Catalysed by acetyl-CoA acyltransferase: C2E19_21450.
9. Lauroyl-CoA <=> 2-trans-Dodecenoyl-CoA. Lauroyl-CoA + FAD <=> 2-trans-Dodecenoyl-CoA + FADH2 (R03857, EC 1.3.99.-). Catalysed by acyl-CoA dehydrogenase: fadE.
10. 2-trans-Dodecenoyl-CoA <=> (S)-3-Hydroxydodecanoyl-CoA. (S)-3-Hydroxydodecanoyl-CoA <=> 2-trans-Dodecenoyl-CoA + H2O (R04170, EC 4.2.1.17). Catalysed by 3-hydroxyacyl-CoA dehydrogenase / enoyl-CoA hydratase / 3-hydroxybutyryl-CoA epimerase / enoyl-CoA isomerase: fadB.
11. (S)-3-Hydroxydodecanoyl-CoA <=> 3-Oxododecanoyl-CoA. (S)-3-Hydroxydodecanoyl-CoA + NAD+ <=> 3-Oxododecanoyl-CoA + NADH + H+ (R04741, EC 1.1.1.35). Catalysed by 3-hydroxyacyl-CoA dehydrogenase / enoyl-CoA hydratase / 3-hydroxybutyryl-CoA epimerase / enoyl-CoA isomerase: fadB.
12. 3-Oxododecanoyl-CoA <=> Decanoyl-CoA + Acetyl-CoA. Decanoyl-CoA + Acetyl-CoA <=> CoA + 3-Oxododecanoyl-CoA (R04742, EC 2.3.1.16). Catalysed by acetyl-CoA acyltransferase: C2E19_21450.
13. Decanoyl-CoA <=> trans-Dec-2-enoyl-CoA. Decanoyl-CoA + FAD <=> trans-Dec-2-enoyl-CoA + FADH2 (R04754, EC 1.3.99.-). Catalysed by acyl-CoA dehydrogenase: fadE.
14. trans-Dec-2-enoyl-CoA <=> (S)-Hydroxydecanoyl-CoA. (S)-Hydroxydecanoyl-CoA <=> trans-Dec-2-enoyl-CoA + H2O (R04744, EC 4.2.1.17). Catalysed by 3-hydroxyacyl-CoA dehydrogenase / enoyl-CoA hydratase / 3-hydroxybutyryl-CoA epimerase / enoyl-CoA isomerase: fadB.
15. (S)-Hydroxydecanoyl-CoA <=> 3-Oxodecanoyl-CoA. Reaction R04743.
16. 3-Oxodecanoyl-CoA <=> Octanoyl-CoA + Acetyl-CoA. Octanoyl-CoA + Acetyl-CoA <=> CoA + 3-Oxodecanoyl-CoA (R03778, EC 2.3.1.16). Catalysed by acetyl-CoA acyltransferase: C2E19_21450.
17. Octanoyl-CoA <=> trans-Oct-2-enoyl-CoA. Octanoyl-CoA + FAD <=> trans-Oct-2-enoyl-CoA + FADH2 (R03777, EC 1.3.99.-). Catalysed by acyl-CoA dehydrogenase: fadE.
18. trans-Oct-2-enoyl-CoA <=> (S)-3-Hydroxyoctanoyl-CoA. (S)-3-Hydroxyoctanoyl-CoA <=> trans-Oct-2-enoyl-CoA + H2O (R04746, EC 4.2.1.17). Catalysed by 3-hydroxyacyl-CoA dehydrogenase / enoyl-CoA hydratase / 3-hydroxybutyryl-CoA epimerase / enoyl-CoA isomerase: fadB.
19. (S)-3-Hydroxyoctanoyl-CoA <=> 3-Oxooctanoyl-CoA. (S)-3-Hydroxyoctanoyl-CoA + NAD+ <=> 3-Oxooctanoyl-CoA + NADH + H+ (R04745, EC 1.1.1.35). Catalysed by 3-hydroxyacyl-CoA dehydrogenase / enoyl-CoA hydratase / 3-hydroxybutyryl-CoA epimerase / enoyl-CoA isomerase: fadB.
20. 3-Oxooctanoyl-CoA <=> Hexanoyl-CoA + Acetyl-CoA. Hexanoyl-CoA + Acetyl-CoA <=> CoA + 3-Oxooctanoyl-CoA (R04747, EC 2.3.1.16). Catalysed by acetyl-CoA acyltransferase: C2E19_21450.
21. Hexanoyl-CoA <=> trans-Hex-2-enoyl-CoA. Hexanoyl-CoA + FAD <=> trans-Hex-2-enoyl-CoA + FADH2 (R04751, EC 1.3.8.1, 1.3.99.-). Catalysed by butyryl-CoA dehydrogenase: C2E19_15700; acyl-CoA dehydrogenase: fadE.
22. trans-Hex-2-enoyl-CoA <=> (S)-Hydroxyhexanoyl-CoA. (S)-Hydroxyhexanoyl-CoA <=> trans-Hex-2-enoyl-CoA + H2O (R04749, EC 4.2.1.17). Catalysed by 3-hydroxyacyl-CoA dehydrogenase / enoyl-CoA hydratase / 3-hydroxybutyryl-CoA epimerase / enoyl-CoA isomerase: fadB.
23. (S)-Hydroxyhexanoyl-CoA <=> 3-Oxohexanoyl-CoA. (S)-Hydroxyhexanoyl-CoA + NAD+ <=> 3-Oxohexanoyl-CoA + NADH + H+ (R04748, EC 1.1.1.35). Catalysed by 3-hydroxyacyl-CoA dehydrogenase / enoyl-CoA hydratase / 3-hydroxybutyryl-CoA epimerase / enoyl-CoA isomerase: fadB.
24. 3-Oxohexanoyl-CoA <=> Butanoyl-CoA + Acetyl-CoA. Acetyl-CoA + Butanoyl-CoA <=> CoA + 3-Oxohexanoyl-CoA (R01177, EC 2.3.1.16). Catalysed by acetyl-CoA acyltransferase: C2E19_21450.
25. Butanoyl-CoA <=> Crotonoyl-CoA. Butanoyl-CoA + FAD <=> FADH2 + Crotonoyl-CoA (R01175, EC 1.3.8.1, 1.3.99.-). Catalysed by butyryl-CoA dehydrogenase: C2E19_15700; acyl-CoA dehydrogenase: fadE.
26. Crotonoyl-CoA <=> (S)-3-Hydroxybutanoyl-CoA. (S)-3-Hydroxybutanoyl-CoA <=> Crotonoyl-CoA + H2O (R03026, EC 4.2.1.17). Catalysed by 3-hydroxyacyl-CoA dehydrogenase / enoyl-CoA hydratase / 3-hydroxybutyryl-CoA epimerase / enoyl-CoA isomerase: fadB.
27. (S)-3-Hydroxybutanoyl-CoA <=> Acetoacetyl-CoA. (S)-3-Hydroxybutanoyl-CoA + NAD+ <=> Acetoacetyl-CoA + NADH + H+ (R01975, EC 1.1.1.35). Catalysed by 3-hydroxyacyl-CoA dehydrogenase / enoyl-CoA hydratase / 3-hydroxybutyryl-CoA epimerase / enoyl-CoA isomerase: fadB.
28. Acetoacetyl-CoA <=> Acetyl-CoA. 2 Acetyl-CoA <=> CoA + Acetoacetyl-CoA (R00238, EC 2.3.1.16). Catalysed by acetyl-CoA acyltransferase: C2E19_21450.

Citrate cycle, first carbon oxidation, oxaloacetate => 2-oxoglutarate (module M00010, complete in this genome):
1. Oxaloacetate + Acetyl-CoA <=> Citrate. Reaction R00351.
2. Citrate <=> Isocitrate. Citrate <=> cis-Aconitate + H2O (R01325, EC 4.2.1.3). Catalysed by aconitate hydratase 2 / 2-methylisocitrate dehydratase: acnB (C2E19_17670). Then: Isocitrate <=> cis-Aconitate + H2O (R01900, EC 4.2.1.3). Catalysed by aconitate hydratase 2 / 2-methylisocitrate dehydratase: acnB. Alternatively: Citrate <=> Isocitrate (R01324, EC 4.2.1.3). Catalysed by aconitate hydratase 2 / 2-methylisocitrate dehydratase: acnB.
3. Isocitrate <=> 2-Oxoglutarate. Reaction R01899 then R00268 or R00267 or R00709.

UDP-MurNAc biosynthesis, Fru-6P => UDP-MurNAc (module M00995, complete in this genome):
1. D-Fructose 6-phosphate <=> D-Glucosamine 6-phosphate. Reaction R00768.
2. D-Glucosamine 6-phosphate <=> alpha-D-Glucosamine 1-phosphate. Reaction R02060.
3. alpha-D-Glucosamine 1-phosphate <=> N-Acetyl-alpha-D-glucosamine 1-phosphate. Acetyl-CoA + alpha-D-Glucosamine 1-phosphate <=> CoA + N-Acetyl-alpha-D-glucosamine 1-phosphate (R05332, EC 2.3.1.157). Catalysed by bifunctional UDP-N-acetylglucosamine pyrophosphorylase / glucosamine-1-phosphate N-acetyltransferase: glmU (C2E19_00960).
4. N-Acetyl-alpha-D-glucosamine 1-phosphate <=> UDP-N-acetyl-alpha-D-glucosamine. UTP + N-Acetyl-alpha-D-glucosamine 1-phosphate <=> Diphosphate + UDP-N-acetyl-alpha-D-glucosamine (R00416, EC 2.7.7.23). Catalysed by bifunctional UDP-N-acetylglucosamine pyrophosphorylase / glucosamine-1-phosphate N-acetyltransferase: glmU.
5. UDP-N-acetyl-alpha-D-glucosamine <=> UDP-N-acetyl-3-(1-carboxyvinyl)-D-glucosamine. Phosphoenolpyruvate + UDP-N-acetyl-alpha-D-glucosamine <=> UDP-N-acetyl-3-(1-carboxyvinyl)-D-glucosamine + Orthophosphate (R00660, EC 2.5.1.7). Catalysed by UDP-N-acetylglucosamine 1-carboxyvinyltransferase: murA (C2E19_05835).
6. UDP-N-acetyl-3-(1-carboxyvinyl)-D-glucosamine <=> UDP-N-acetylmuramate. Reaction R03191 or R03192.

Proline degradation, proline => glutamate (module M00970, complete in this genome):
1. L-Proline <=> (S)-1-Pyrroline-5-carboxylate. L-Proline + Quinone <=> (S)-1-Pyrroline-5-carboxylate + Hydroquinone (R01253, EC 1.5.5.2). Catalysed by RHH-type transcriptional regulator, proline utilization regulon repressor / proline dehydrogenase / delta 1-pyrroline-5-carboxylate dehydrogenase: putA (C2E19_03420).
2. (S)-1-Pyrroline-5-carboxylate <=> L-Glutamate 5-semialdehyde. L-Glutamate 5-semialdehyde <=> (S)-1-Pyrroline-5-carboxylate + H2O (R03314). Non-enzymatic.
3. L-Glutamate 5-semialdehyde <=> L-Glutamate. L-Glutamate 5-semialdehyde + NADP+ + H2O <=> L-Glutamate + NADPH + H+ (R13148, EC 1.2.1.88). Catalysed by RHH-type transcriptional regulator, proline utilization regulon repressor / proline dehydrogenase / delta 1-pyrroline-5-carboxylate dehydrogenase: putA.

Biotin biosynthesis, pimeloyl-ACP/CoA => biotin (module M00123, partly present):
1. Pimeloyl-[acyl-carrier protein] <=> 8-Amino-7-oxononanoate. Pimeloyl-[acyl-carrier protein] + L-Alanine <=> 8-Amino-7-oxononanoate + Acyl-carrier protein + CO2 (R10124, EC 2.3.1.47). Catalysed by 8-amino-7-oxononanoate synthase: bioF (C2E19_27165).
2. New starting compound: Pimeloyl-CoA <=> 8-Amino-7-oxononanoate. Pimeloyl-CoA + L-Alanine <=> 8-Amino-7-oxononanoate + CoA + CO2 (R03210, EC 2.3.1.47). Catalysed by 8-amino-7-oxononanoate synthase: bioF.
3. 8-Amino-7-oxononanoate <=> 7,8-Diaminononanoate. Reaction R03231.
4. 7,8-Diaminononanoate <=> Dethiobiotin. ATP + 7,8-Diaminononanoate + CO2 <=> ADP + Orthophosphate + Dethiobiotin (R03182, EC 6.3.3.3). Catalysed by dethiobiotin synthetase: bioD (C2E19_27150).
5. Dethiobiotin <=> Biotin. Dethiobiotin + Sulfur donor + 2 S-Adenosyl-L-methionine + 2 e- + 2 H+ <=> Biotin + 2 L-Methionine + 2 5'-Deoxyadenosine (R01078, EC 2.8.1.6). Catalysed by biotin synthase: bioB (C2E19_27170).

Pyridoxal phosphate biosynthesis, erythrose-4P => pyridoxal-P (module M00124, partly present):
1. D-Erythrose 4-phosphate <=> 4-Phospho-D-erythronate. D-Erythrose 4-phosphate + NAD+ + H2O <=> 4-Phospho-D-erythronate + NADH + H+ (R01825, EC 1.2.1.72). Catalysed by D-erythrose 4-phosphate dehydrogenase: epd (C2E19_27615).
2. 4-Phospho-D-erythronate <=> 2-Oxo-3-hydroxy-4-phosphobutanoate. Reaction R04210.
3. 2-Oxo-3-hydroxy-4-phosphobutanoate <=> O-Phospho-4-hydroxy-L-threonine. Reaction R05085.
4. O-Phospho-4-hydroxy-L-threonine <=> 2-Amino-3-oxo-4-phosphonooxybutyrate. O-Phospho-4-hydroxy-L-threonine + NAD+ <=> 2-Amino-3-oxo-4-phosphonooxybutyrate + NADH + H+ (R05681, EC 1.1.1.262). Catalysed by 4-hydroxythreonine-4-phosphate dehydrogenase: pdxA (C2E19_26965).
5. 2-Amino-3-oxo-4-phosphonooxybutyrate <=> 3-Amino-2-oxopropyl phosphate. 2-Amino-3-oxo-4-phosphonooxybutyrate <=> 3-Amino-2-oxopropyl phosphate + CO2 (R07406, EC 1.1.1.262). Catalysed by 4-hydroxythreonine-4-phosphate dehydrogenase: pdxA.
6. 3-Amino-2-oxopropyl phosphate <=> Pyridoxine phosphate. Reaction R05838.
7. Pyridoxine phosphate <=> Pyridoxal phosphate. Pyridoxine phosphate + Oxygen <=> Hydrogen peroxide + Pyridoxal phosphate (R00278, EC 1.4.3.5). Catalysed by pyridoxamine 5'-phosphate oxidase: pdxH (C2E19_07765).

Leucine biosynthesis, 2-oxoisovalerate => 2-oxoisocaproate (module M00432, partly present):
1. 3-Methyl-2-oxobutanoic acid + Acetyl-CoA <=> alpha-Isopropylmalate. alpha-Isopropylmalate + CoA <=> Acetyl-CoA + 3-Methyl-2-oxobutanoic acid + H2O (R01213, EC 2.3.3.13). Catalysed by 2-isopropylmalate synthase: leuA (C2E19_24045).
2. alpha-Isopropylmalate => (2R,3S)-3-Isopropylmalate. alpha-Isopropylmalate <=> 2-Isopropylmaleate + H2O (R03968, EC 4.2.1.33). Catalysed by 3-isopropylmalate/(R)-2-methylmalate dehydratase small subunit: leuD (C2E19_19805). Then: (2R,3S)-3-Isopropylmalate <=> 2-Isopropylmaleate + H2O (R04001, EC 4.2.1.33). Catalysed by 3-isopropylmalate/(R)-2-methylmalate dehydratase small subunit: leuD.
3. (2R,3S)-3-Isopropylmalate <=> 4-Methyl-2-oxopentanoate. (2R,3S)-3-Isopropylmalate + NAD+ <=> (2S)-2-Isopropyl-3-oxosuccinate + NADH + H+ (R04426, EC 1.1.1.85). Catalysed by 3-isopropylmalate dehydrogenase: leuB (C2E19_19795). Then: 4-Methyl-2-oxopentanoate + CO2 <=> (2S)-2-Isopropyl-3-oxosuccinate (R01652). Non-enzymatic.

Histidine degradation, histidine => N-formiminoglutamate => glutamate (module M00045, partly present):
1. L-Histidine <=> Urocanate. L-Histidine <=> Urocanate + Ammonia (R01168, EC 4.3.1.3). Catalysed by histidine ammonia-lyase: hutH (C2E19_02970).
2. Urocanate <=> 4-Imidazolone-5-propanoate. 4-Imidazolone-5-propanoate <=> Urocanate + H2O (R02914, EC 4.2.1.49). Catalysed by urocanate hydratase: hutU (C2E19_02945).
3. 4-Imidazolone-5-propanoate <=> N-Formimino-L-glutamate. Reaction R02288.
4. N-Formimino-L-glutamate <=> N-Formyl-L-glutamate. Reaction R02286.
5. N-Formyl-L-glutamate <=> L-Glutamate. N-Formyl-L-glutamate + H2O <=> Formate + L-Glutamate (R00525, EC 3.5.1.68). Catalysed by N-formylglutamate deformylase: hutG (C2E19_02985).

Pentose phosphate pathway, oxidative phase, glucose-6P => ribulose-5P (module M00006, partly present):
1. beta-D-Glucose 6-phosphate <=> D-Glucono-1,5-lactone 6-phosphate. Reaction R02736 or R10907.
2. D-Glucono-1,5-lactone 6-phosphate <=> 6-Phospho-D-gluconate. D-Glucono-1,5-lactone 6-phosphate + H2O <=> 6-Phospho-D-gluconate (R02035, EC 3.1.1.31). Catalysed by 6-phosphogluconolactonase: pgl (C2E19_22880).
3. 6-Phospho-D-gluconate <=> D-Ribulose 5-phosphate. 6-Phospho-D-gluconate + NADP+ <=> D-Ribulose 5-phosphate + CO2 + NADPH + H+ (R01528, EC 1.1.1.44). Catalysed by 6-phosphogluconate dehydrogenase: gnd (C2E19_14760). Alternatively: 6-Phospho-D-gluconate + NAD+ <=> D-Ribulose 5-phosphate + CO2 + NADH + H+ (R10221, EC 1.1.1.343). Catalysed by 6-phosphogluconate dehydrogenase: gnd.

Threonine biosynthesis, aspartate => homoserine => threonine (module M00018, partly present):
1. L-Aspartate <=> 4-Phospho-L-aspartate. Reaction R00480.
2. 4-Phospho-L-aspartate <=> L-Aspartate 4-semialdehyde. L-Aspartate 4-semialdehyde + Orthophosphate + NADP+ <=> 4-Phospho-L-aspartate + NADPH + H+ (R02291, EC 1.2.1.11). Catalysed by aspartate-semialdehyde dehydrogenase: asd (C2E19_19790).
3. L-Aspartate 4-semialdehyde <=> L-Homoserine. Reaction R01773 or R01775.
4. L-Homoserine <=> O-Phospho-L-homoserine. ATP + L-Homoserine <=> ADP + O-Phospho-L-homoserine (R01771, EC 2.7.1.39). Catalysed by phosphoserine / homoserine phosphotransferase: thrH (C2E19_10480).
5. O-Phospho-L-homoserine <=> L-Threonine. O-Phospho-L-homoserine + H2O <=> L-Threonine + Orthophosphate (R01466, EC 4.2.3.1). Catalysed by threonine synthase: C2E19_06670.

Glycine cleavage system (module M00621, partly present):
1. Glycine + Lipoylprotein <=> [Protein]-S8-aminomethyldihydrolipoyllysine + CO2. Reaction R03425.
2. [Protein]-S8-aminomethyldihydrolipoyllysine + Tetrahydrofolate <=> Dihydrolipoylprotein + 5,10-Methylenetetrahydrofolate + Ammonia (R04125, EC 2.1.2.10). Catalysed by glycine cleavage system T protein (aminomethyltransferase): gcvT (C2E19_23050), gcvT (C2E19_28480).
3. Dihydrolipoylprotein <=> Lipoylprotein. Dihydrolipoylprotein + NAD+ <=> Lipoylprotein + NADH + H+ (R03815, EC 1.8.1.4). Catalysed by dihydrolipoyl dehydrogenase: lpdA (C2E19_09740), lpdA (C2E19_18050).
4. From the substrate of step 2: Glycine + Tetrahydrofolate <=> Ammonia + 5,10-Methylenetetrahydrofolate. Glycine + Tetrahydrofolate + NAD+ <=> 5,10-Methylenetetrahydrofolate + Ammonia + CO2 + NADH + H+ (R01221, EC 1.4.1.27). Catalysed by dihydrolipoyl dehydrogenase: lpdA; glycine cleavage system T protein (aminomethyltransferase): gcvT; glycine cleavage system H protein: gcvH (C2E19_23035), gcvH (C2E19_28475).

Polyamine biosynthesis, arginine => agmatine => putrescine => spermidine (module M00133, partly present):
1. L-Arginine <=> Agmatine. Reaction R00566.
2. Agmatine <=> Putrescine. Agmatine + H2O <=> Putrescine + Urea (R01157, EC 3.5.3.11). Catalysed by agmatinase: speB (C2E19_14720).
3. New starting compound: S-Adenosyl-L-methionine <=> S-Adenosylmethioninamine. S-Adenosyl-L-methionine + H+ <=> S-Adenosylmethioninamine + CO2 (R00178, EC 4.1.1.50). Catalysed by S-adenosylmethionine decarboxylase: speD (C2E19_26835).
4. S-Adenosylmethioninamine + Putrescine <=> Spermidine. Reaction R01920.

Further reactions:
  Acetyl-[acyl-carrier protein] + Malonyl-[acyl-carrier protein] <=> Acetoacetyl-[acp]. Acetyl-[acyl-carrier protein] + Malonyl-[acyl-carrier protein] <=> Acetoacetyl-[acp] + CO2 + Acyl-carrier protein (R04355, EC 2.3.1.179). Catalysed by 3-oxoacyl-[acyl-carrier-protein] synthase II: C2E19_03250.
  Butyryl-[acp] + Malonyl-[acyl-carrier protein] <=> 3-Oxohexanoyl-[acp]. Butyryl-[acp] + Malonyl-[acyl-carrier protein] <=> 3-Oxohexanoyl-[acp] + CO2 + Acyl-carrier protein (R04952, EC 2.3.1.179). Catalysed by 3-oxoacyl-[acyl-carrier-protein] synthase II: C2E19_03250.
  Hexanoyl-[acp] + Malonyl-[acyl-carrier protein] <=> 3-Oxooctanoyl-[acp]. Hexanoyl-[acp] + Malonyl-[acyl-carrier protein] <=> 3-Oxooctanoyl-[acp] + CO2 + Acyl-carrier protein (R04957, EC 2.3.1.179). Catalysed by 3-oxoacyl-[acyl-carrier-protein] synthase II: C2E19_03250.
  Octanoyl-[acp] + Malonyl-[acyl-carrier protein] <=> 3-Oxodecanoyl-[acp]. Octanoyl-[acp] + Malonyl-[acyl-carrier protein] <=> 3-Oxodecanoyl-[acp] + CO2 + Acyl-carrier protein (R04960, EC 2.3.1.179). Catalysed by 3-oxoacyl-[acyl-carrier-protein] synthase II: C2E19_03250.
  Decanoyl-[acp] + Malonyl-[acyl-carrier protein] <=> 3-Oxododecanoyl-[acp]. Decanoyl-[acp] + Malonyl-[acyl-carrier protein] <=> 3-Oxododecanoyl-[acp] + CO2 + Acyl-carrier protein (R04963, EC 2.3.1.179). Catalysed by 3-oxoacyl-[acyl-carrier-protein] synthase II: C2E19_03250.
  Dodecanoyl-[acyl-carrier protein] + Malonyl-[acyl-carrier protein] <=> 3-Oxotetradecanoyl-[acp]. Dodecanoyl-[acyl-carrier protein] + Malonyl-[acyl-carrier protein] <=> 3-Oxotetradecanoyl-[acp] + CO2 + Acyl-carrier protein (R04726, EC 2.3.1.179). Catalysed by 3-oxoacyl-[acyl-carrier-protein] synthase II: C2E19_03250.
  Tetradecanoyl-[acp] + Malonyl-[acyl-carrier protein] <=> 3-Oxohexadecanoyl-[acp]. Tetradecanoyl-[acp] + Malonyl-[acyl-carrier protein] <=> 3-Oxohexadecanoyl-[acp] + CO2 + Acyl-carrier protein (R04968, EC 2.3.1.179). Catalysed by 3-oxoacyl-[acyl-carrier-protein] synthase II: C2E19_03250.
  3-Hydroxypropionyl-CoA <=> Propenoyl-CoA. 3-Hydroxypropionyl-CoA <=> Propenoyl-CoA + H2O (R03045, EC 4.2.1.17). Catalysed by 3-hydroxyacyl-CoA dehydrogenase / enoyl-CoA hydratase / 3-hydroxybutyryl-CoA epimerase / enoyl-CoA isomerase: fadB.
  Succinate <=> Fumarate. Quinone + Succinate <=> Hydroquinone + Fumarate (R02164, EC 1.3.5.1). Catalysed by succinate dehydrogenase iron-sulfur subunit: sdhB (C2E19_09725).
  3-Oxo-OPC8-CoA <=> OPC6-CoA. OPC6-CoA + Acetyl-CoA <=> CoA + 3-Oxo-OPC8-CoA (R07891, EC 2.3.1.16). Catalysed by acetyl-CoA acyltransferase: C2E19_21450.
  3-Oxo-OPC6-CoA <=> OPC4-CoA. OPC4-CoA + Acetyl-CoA <=> CoA + 3-Oxo-OPC6-CoA (R07895, EC 2.3.1.16). Catalysed by acetyl-CoA acyltransferase: C2E19_21450.
  3-Oxo-OPC4-CoA <=> (+)-7-Isojasmonic acid CoA. (+)-7-Isojasmonic acid CoA + Acetyl-CoA <=> CoA + 3-Oxo-OPC4-CoA (R07899, EC 2.3.1.16). Catalysed by acetyl-CoA acyltransferase: C2E19_21450.
  Pyruvate <=> Oxaloacetate. ATP + Pyruvate + HCO3- <=> ADP + Orthophosphate + Oxaloacetate (R00344, EC 6.4.1.1). Catalysed by pyruvate carboxylase subunit B: oadA (C2E19_00665).
  3-Phospho-D-glycerate <=> 3-Phospho-D-glyceroyl phosphate. ATP + 3-Phospho-D-glycerate <=> ADP + 3-Phospho-D-glyceroyl phosphate (R01512, EC 2.7.2.3). Catalysed by phosphoglycerate kinase: pgk (C2E19_27610).
  7,8-Dihydroneopterin <=> 6-(Hydroxymethyl)-7,8-dihydropterin. 7,8-Dihydroneopterin <=> Glycolaldehyde + 6-(Hydroxymethyl)-7,8-dihydropterin (R03504, EC 4.1.2.25). Catalysed by 7,8-dihydroneopterin aldolase/epimerase/oxygenase: folB (C2E19_27015).
  6-(Hydroxymethyl)-7,8-dihydropterin <=> 6-Hydroxymethyl-7,8-dihydropterin diphosphate. ATP + 6-(Hydroxymethyl)-7,8-dihydropterin <=> AMP + 6-Hydroxymethyl-7,8-dihydropterin diphosphate (R03503, EC 2.7.6.3). Catalysed by 2-amino-4-hydroxy-6-hydroxymethyldihydropteridine diphosphokinase: folK (C2E19_25210), folK (C2E19_27010).
  6-(Hydroxymethyl)-7,8-dihydropterin <=> Dihydropteroate. 6-(Hydroxymethyl)-7,8-dihydropterin + 4-Aminobenzoate <=> Dihydropteroate + H2O (R03066, EC 2.5.1.15). Catalysed by dihydropteroate synthase: folP (C2E19_05300).
  6-Hydroxymethyl-7,8-dihydropterin diphosphate <=> Dihydropteroate. 6-Hydroxymethyl-7,8-dihydropterin diphosphate + 4-Aminobenzoate <=> Diphosphate + Dihydropteroate (R03067, EC 2.5.1.15). Catalysed by dihydropteroate synthase: folP.
  S-Methyl-5-thio-D-ribose 1-phosphate <=> S-Methyl-5-thio-D-ribulose 1-phosphate (R04420, EC 5.3.1.23). Catalysed by methylthioribose-1-phosphate isomerase: mtnA (C2E19_21360).
  Uroporphyrinogen III <=> Precorrin 2. 2 S-Adenosyl-L-methionine + Uroporphyrinogen III <=> 2 S-Adenosyl-L-homocysteine + Precorrin 2 (R03194, EC 2.1.1.107). Catalysed by uroporphyrin-III C-methyltransferase / precorrin-2 dehydrogenase / sirohydrochlorin ferrochelatase: cobA (C2E19_18455); uroporphyrin-III C-methyltransferase: cobA (C2E19_10605).
  Precorrin 2 <=> Sirohydrochlorin. Precorrin 2 + NAD+ <=> Sirohydrochlorin + NADH + H+ (R03947, EC 1.3.1.76). Catalysed by uroporphyrin-III C-methyltransferase / precorrin-2 dehydrogenase / sirohydrochlorin ferrochelatase: cobA.
  Cobalt-factor III <=> Cobalt-precorrin 4. S-Adenosyl-L-methionine + Cobalt-factor III + Reduced acceptor <=> S-Adenosyl-L-homocysteine + Cobalt-precorrin 4 + Acceptor (R11580, EC 2.1.1.272). Catalysed by cobalt-precorrin 5A hydrolase / cobalt-factor III methyltransferase / precorrin-3B C17-methyltransferase: cobJ (C2E19_04255).
  Cobalt-precorrin 4 <=> Cobalt-precorrin 5A. Cobalt-precorrin 4 + S-Adenosyl-L-methionine <=> Cobalt-precorrin 5A + S-Adenosyl-L-homocysteine (R05810, EC 2.1.1.271). Catalysed by precorrin-4/cobalt-precorrin-4 C11-methyltransferase: cobM (C2E19_16370).
  Cobalt-precorrin 5A <=> Cobalt-precorrin 5B. Cobalt-precorrin 5A + H2O <=> Cobalt-precorrin 5B + Acetaldehyde (R07772, EC 3.7.1.12). Catalysed by cobalt-precorrin 5A hydrolase / cobalt-factor III methyltransferase / precorrin-3B C17-methyltransferase: cobJ.
  1-(5'-Phosphoribosyl)-5-amino-4-imidazolecarboxamide <=> 1-(5'-Phosphoribosyl)-5-formamido-4-imidazolecarboxamide. 10-Formyltetrahydrofolate + 1-(5'-Phosphoribosyl)-5-amino-4-imidazolecarboxamide <=> Tetrahydrofolate + 1-(5'-Phosphoribosyl)-5-formamido-4-imidazolecarboxamide (R04560, EC 2.1.2.3). Catalysed by phosphoribosylaminoimidazolecarboxamide formyltransferase / IMP cyclohydrolase: purH (C2E19_04295).
  1-(5'-Phosphoribosyl)-5-formamido-4-imidazolecarboxamide <=> IMP. IMP + H2O <=> 1-(5'-Phosphoribosyl)-5-formamido-4-imidazolecarboxamide (R01127, EC 3.5.4.10). Catalysed by phosphoribosylaminoimidazolecarboxamide formyltransferase / IMP cyclohydrolase: purH.
  Phosphoenolpyruvate <=> Pyruvate. ATP + Pyruvate <=> ADP + Phosphoenolpyruvate (R00200, EC 2.7.1.40). Catalysed by pyruvate kinase: pyk (C2E19_09615), pyk (C2E19_23335).
  Precorrin 3B <=> Precorrin 4. S-Adenosyl-L-methionine + Precorrin 3B <=> S-Adenosyl-L-homocysteine + Precorrin 4 (R05180, EC 2.1.1.131). Catalysed by cobalt-precorrin 5A hydrolase / cobalt-factor III methyltransferase / precorrin-3B C17-methyltransferase: cobJ.
  Precorrin 4 <=> Precorrin 5. S-Adenosyl-L-methionine + Precorrin 4 <=> S-Adenosyl-L-homocysteine + Precorrin 5 (R05181, EC 2.1.1.133). Catalysed by precorrin-4/cobalt-precorrin-4 C11-methyltransferase: cobM.
  L-Histidinol <=> L-Histidinal. L-Histidinol + NAD+ <=> L-Histidinal + NADH + H+ (R03012, EC 1.1.1.23). Catalysed by histidinol dehydrogenase: hisD (C2E19_05845).
  L-Histidinal <=> L-Histidine. L-Histidinal + H2O + NAD+ <=> L-Histidine + NADH + H+ (R01163, EC 1.1.1.23). Catalysed by histidinol dehydrogenase: hisD.
  Coproporphyrinogen III <=> Protoporphyrinogen IX. Coproporphyrinogen III + 2 S-Adenosyl-L-methionine <=> Protoporphyrinogen IX + 2 CO2 + 2 L-Methionine + 2 5'-Deoxyadenosine (R06895, EC 1.3.98.3). Catalysed by oxygen-independent coproporphyrinogen III oxidase: hemN (C2E19_10790).
  Malonyl-[acp] methyl ester <=> 3-Ketoglutaryl-[acp] methyl ester. Malonyl-[acp] methyl ester + Malonyl-[acyl-carrier protein] <=> 3-Ketoglutaryl-[acp] methyl ester + CO2 + Acyl-carrier protein (R10115, EC 2.3.1.179). Catalysed by 3-oxoacyl-[acyl-carrier-protein] synthase II: C2E19_03250.
  Glutaryl-[acp] methyl ester <=> 3-Ketopimeloyl-[acp] methyl ester. Glutaryl-[acp] methyl ester + Malonyl-[acyl-carrier protein] <=> 3-Ketopimeloyl-[acp] methyl ester + CO2 + Acyl-carrier protein (R10119, EC 2.3.1.179). Catalysed by 3-oxoacyl-[acyl-carrier-protein] synthase II: C2E19_03250.
  GTP <=> 2,5-Diamino-6-(5-phospho-D-ribosylamino)pyrimidin-4(3H)-one. GTP + 4 H2O <=> Formate + 2,5-Diamino-6-(5-phospho-D-ribosylamino)pyrimidin-4(3H)-one + 2 Orthophosphate (R00425, EC 3.5.4.25). Catalysed by GTP cyclohydrolase II: ribA (C2E19_26275).
  Thiamin monophosphate <=> Thiamin diphosphate. ATP + Thiamin monophosphate <=> ADP + Thiamin diphosphate (R00617, EC 2.7.4.16). Catalysed by thiamine-monophosphate kinase: thiL (C2E19_26290).
  D-Xylulose <=> D-Xylulose 5-phosphate. ATP + D-Xylulose <=> ADP + D-Xylulose 5-phosphate (R01639, EC 2.7.1.17). Catalysed by xylulokinase: xylB (C2E19_15020).
  2,3,4,5-Tetrahydrodipicolinate <=> N-Succinyl-2-L-amino-6-oxoheptanedioate. Succinyl-CoA + 2,3,4,5-Tetrahydrodipicolinate + H2O <=> CoA + N-Succinyl-2-L-amino-6-oxoheptanedioate (R04365, EC 2.3.1.117). Catalysed by 2,3,4,5-tetrahydropyridine-2,6-dicarboxylate N-succinyltransferase: dapD (C2E19_07020).
  Cob(II)yrinate a,c diamide <=> Adenosyl cobyrinate a,c diamide. 2 ATP + 2 Cob(II)yrinate a,c diamide + [Reduced NADPH---hemoprotein reductase] <=> 2 Triphosphate + 2 Adenosyl cobyrinate a,c diamide + [Oxidized NADPH---hemoprotein reductase] (R12184, EC 2.5.1.17). Catalysed by cob(I)alamin adenosyltransferase: cobO (C2E19_09870).
  5-Carboxy-2-pentenoyl-CoA <=> (3S)-3-Hydroxyadipyl-CoA. 5-Carboxy-2-pentenoyl-CoA + H2O <=> (3S)-3-Hydroxyadipyl-CoA (R06942, EC 4.2.1.17). Catalysed by 3-hydroxyacyl-CoA dehydrogenase / enoyl-CoA hydratase / 3-hydroxybutyryl-CoA epimerase / enoyl-CoA isomerase: fadB.
  (3S)-3-Hydroxyadipyl-CoA <=> 3-Oxoadipyl-CoA. (3S)-3-Hydroxyadipyl-CoA + NAD+ <=> 3-Oxoadipyl-CoA + NADH + H+ (R06941, EC 1.1.1.35). Catalysed by 3-hydroxyacyl-CoA dehydrogenase / enoyl-CoA hydratase / 3-hydroxybutyryl-CoA epimerase / enoyl-CoA isomerase: fadB.
  3-Oxoadipyl-CoA <=> Succinyl-CoA. Succinyl-CoA + Acetyl-CoA <=> CoA + 3-Oxoadipyl-CoA (R00829, EC 2.3.1.16). Catalysed by acetyl-CoA acyltransferase: C2E19_21450.
  Deamino-NAD+ <=> NAD+. ATP + Deamino-NAD+ + Ammonia <=> AMP + Diphosphate + NAD+ (R00189, EC 6.3.1.5). Catalysed by NAD+ synthase: nadE (C2E19_03945).
  Glycine <=> Iminoglycine. Glycine + Oxygen <=> Iminoglycine + Hydrogen peroxide (R07463, EC 1.4.3.19). Catalysed by glycine oxidase: thiO (C2E19_25385).
